Microbial metabolism in diverse environments - Brachybacterium ginsengisoli (part 1 of 2)
KEGG pathway bgg01120
Organism: Brachybacterium ginsengisoli (Prokaryotes > Bacteria > Actinomycetota > Brachybacterium)
The steps and any description are KEGG's general ones. This genome's genes are matched to them by orthology.
Class: Pathway map

[Pentose phosphate pathway (Pentose phosphate cycle) (module M00004, complete in this genome)]
1. beta-D-Glucose 6-phosphate <=> D-Glucono-1,5-lactone 6-phosphate. beta-D-Glucose 6-phosphate + NADP+ <=> D-Glucono-1,5-lactone 6-phosphate + NADPH + H+ (R02736, EC 1.1.1.363, 1.1.1.49). Catalysed by glucose-6-phosphate 1-dehydrogenase: CFK41_09200. Alternatively: beta-D-Glucose 6-phosphate + NAD+ <=> D-Glucono-1,5-lactone 6-phosphate + NADH + H+ (R10907, EC 1.1.1.363, 1.1.1.388). Catalysed by glucose-6-phosphate 1-dehydrogenase: CFK41_09200; NAD+ dependent glucose-6-phosphate dehydrogenase: CFK41_06745.
2. D-Glucono-1,5-lactone 6-phosphate <=> 6-Phospho-D-gluconate. D-Glucono-1,5-lactone 6-phosphate + H2O <=> 6-Phospho-D-gluconate (R02035, EC 3.1.1.31). Catalysed by 6-phosphogluconolactonase: CFK41_04455.
3. 6-Phospho-D-gluconate <=> D-Ribulose 5-phosphate. 6-Phospho-D-gluconate + NADP+ <=> D-Ribulose 5-phosphate + CO2 + NADPH + H+ (R01528, EC 1.1.1.44). Catalysed by 6-phosphogluconate dehydrogenase: CFK41_12915. Alternatively: 6-Phospho-D-gluconate + NAD+ <=> D-Ribulose 5-phosphate + CO2 + NADH + H+ (R10221, EC 1.1.1.343). Catalysed by 6-phosphogluconate dehydrogenase: CFK41_12915.
4. D-Ribulose 5-phosphate <=> D-Xylulose 5-phosphate (R01529, EC 5.1.3.1). Catalysed by ribulose-phosphate 3-epimerase: rpe (CFK41_08695).
5. From the product of step 3: D-Ribulose 5-phosphate <=> D-Ribose 5-phosphate. D-Ribose 5-phosphate <=> D-Ribulose 5-phosphate (R01056, EC 5.3.1.6). Catalysed by ribose 5-phosphate isomerase B: CFK41_11080, CFK41_17155.
6. D-Ribose 5-phosphate + D-Xylulose 5-phosphate <=> Sedoheptulose 7-phosphate + D-Glyceraldehyde 3-phosphate. Sedoheptulose 7-phosphate + D-Glyceraldehyde 3-phosphate <=> D-Ribose 5-phosphate + D-Xylulose 5-phosphate (R01641, EC 2.2.1.1). Catalysed by transketolase: CFK41_09190, CFK41_17200, CFK41_17205.
7. Sedoheptulose 7-phosphate + D-Glyceraldehyde 3-phosphate <=> D-Erythrose 4-phosphate + D-Fructose 6-phosphate (R08575, EC 2.2.1.2). Catalysed by transaldolase: tal (CFK41_09195).
8. D-Erythrose 4-phosphate + D-Xylulose 5-phosphate <=> D-Fructose 6-phosphate + D-Glyceraldehyde 3-phosphate. D-Fructose 6-phosphate + D-Glyceraldehyde 3-phosphate <=> D-Erythrose 4-phosphate + D-Xylulose 5-phosphate (R01067, EC 2.2.1.1). Catalysed by transketolase: CFK41_09190, CFK41_17200, CFK41_17205.
9. D-Fructose 6-phosphate <=> alpha-D-Glucose 6-phosphate. alpha-D-Glucose 6-phosphate <=> D-Fructose 6-phosphate (R13199, EC 5.3.1.9). Catalysed by glucose-6-phosphate isomerase: CFK41_11395.
10. alpha-D-Glucose 6-phosphate <=> beta-D-Glucose 6-phosphate (R02739, EC 5.1.3.15, 5.3.1.9). Catalysed by glucose-6-phosphate 1-epimerase: CFK41_09730; glucose-6-phosphate isomerase: CFK41_11395.

[Ectoine biosynthesis, aspartate => ectoine (module M00033, complete in this genome)]
1. L-Aspartate <=> 4-Phospho-L-aspartate. ATP + L-Aspartate <=> ADP + 4-Phospho-L-aspartate (R00480, EC 2.7.2.4). Catalysed by aspartate kinase: CFK41_02225.
2. 4-Phospho-L-aspartate <=> L-Aspartate 4-semialdehyde. L-Aspartate 4-semialdehyde + Orthophosphate + NADP+ <=> 4-Phospho-L-aspartate + NADPH + H+ (R02291, EC 1.2.1.11). Catalysed by aspartate-semialdehyde dehydrogenase: CFK41_02230.
3. L-Aspartate 4-semialdehyde <=> L-2,4-Diaminobutanoate. L-Glutamate + L-Aspartate 4-semialdehyde <=> 2-Oxoglutarate + L-2,4-Diaminobutanoate (R06977, EC 2.6.1.76). Catalysed by diaminobutyrate-2-oxoglutarate transaminase: ectB (CFK41_04040), CFK41_09095.
4. L-2,4-Diaminobutanoate <=> N(gamma)-Acetyldiaminobutyrate. L-2,4-Diaminobutanoate + Acetyl-CoA <=> N(gamma)-Acetyldiaminobutyrate + CoA (R06978, EC 2.3.1.178). Catalysed by L-2,4-diaminobutyric acid acetyltransferase: ectA (CFK41_04045).
5. N(gamma)-Acetyldiaminobutyrate <=> Ectoine. N(gamma)-Acetyldiaminobutyrate <=> H2O + Ectoine (R06979, EC 4.2.1.108). Catalysed by L-ectoine synthase: ectC (CFK41_04035).

[Methylcitrate cycle (module M00982, complete in this genome)]
1. Oxaloacetate + Propanoyl-CoA <=> 2-Methylcitrate. 2-Methylcitrate + CoA <=> Propanoyl-CoA + Oxaloacetate + H2O (R00931, EC 2.3.3.5). Catalysed by 2-methylcitrate synthase: CFK41_10935.
2. 2-Methylcitrate <=> 2-Methyl-trans-aconitate. Reaction R11263. No gene is listed for this step.
3. 2-Methyl-trans-aconitate <=> (Z)-But-2-ene-1,2,3-tricarboxylate. Reaction R11264. No gene is listed for this step.
  Alternative to steps 2-3: 2-Methylcitrate <=> (Z)-But-2-ene-1,2,3-tricarboxylate. 2-Methylcitrate <=> (Z)-But-2-ene-1,2,3-tricarboxylate + H2O (R04424, EC 4.2.1.79). Catalysed by 2-methylcitrate dehydratase: CFK41_10925.
4. (Z)-But-2-ene-1,2,3-tricarboxylate <=> (2S,3R)-3-Hydroxybutane-1,2,3-tricarboxylate. (2S,3R)-3-Hydroxybutane-1,2,3-tricarboxylate <=> (Z)-But-2-ene-1,2,3-tricarboxylate + H2O (R04425, EC 4.2.1.99). Catalysed by aconitate hydratase A / 2-methylisocitrate dehydratase: acnA (CFK41_09665).
5. (2S,3R)-3-Hydroxybutane-1,2,3-tricarboxylate <=> Succinate. (2S,3R)-3-Hydroxybutane-1,2,3-tricarboxylate <=> Pyruvate + Succinate (R00409, EC 4.1.3.30). Catalysed by methylisocitrate lyase: prpB (CFK41_10930).
6. Succinate <=> Fumarate. Quinone + Succinate <=> Hydroquinone + Fumarate (R02164, EC 1.3.5.1). Catalysed by succinate dehydrogenase flavoprotein subunit: CFK41_05995; succinate dehydrogenase iron-sulfur subunit: CFK41_05990; succinate dehydrogenase cytochrome b subunit: sdhC (CFK41_06005); succinate dehydrogenase membrane anchor subunit: sdhD (CFK41_06000).
7. Fumarate <=> (S)-Malate. (S)-Malate <=> Fumarate + H2O (R01082, EC 4.2.1.2). Catalysed by fumarate hydratase, class II: aspA (CFK41_05000).
8. (S)-Malate <=> Oxaloacetate. (S)-Malate + Quinone <=> Oxaloacetate + Hydroquinone (R00361, EC 1.1.5.4). Catalysed by malate dehydrogenase (quinone): CFK41_10425.

[Phosphate acetyltransferase-acetate kinase pathway, acetyl-CoA => acetate (module M00579, complete in this genome)]
1. Acetyl-CoA <=> Acetyl phosphate. Acetyl-CoA + Orthophosphate <=> CoA + Acetyl phosphate (R00230, EC 2.3.1.8). Catalysed by phosphate acetyltransferase: CFK41_12530.
2. Acetyl phosphate <=> Acetate. ATP + Acetate <=> ADP + Acetyl phosphate (R00315, EC 2.7.2.1). Catalysed by acetate kinase: CFK41_12535.

[Reductive pentose phosphate cycle (Calvin cycle) (module M00165, partly present)]
1. CO2 + D-Ribulose 1,5-bisphosphate <=> 3-Phospho-D-glycerate. Reaction R00024. No gene is listed for this step.
2. 3-Phospho-D-glycerate <=> 3-Phospho-D-glyceroyl phosphate. ATP + 3-Phospho-D-glycerate <=> ADP + 3-Phospho-D-glyceroyl phosphate (R01512, EC 2.7.2.3). Catalysed by phosphoglycerate kinase: pgk (CFK41_09220).
3. 3-Phospho-D-glyceroyl phosphate <=> D-Glyceraldehyde 3-phosphate. D-Glyceraldehyde 3-phosphate + Orthophosphate + NAD+ <=> 3-Phospho-D-glyceroyl phosphate + NADH + H+ (R01061, EC 1.2.1.12). Catalysed by glyceraldehyde 3-phosphate dehydrogenase (phosphorylating): gap (CFK41_09225).
4. D-Glyceraldehyde 3-phosphate <=> Glycerone phosphate (R01015, EC 5.3.1.1). Catalysed by triosephosphate isomerase (TIM): CFK41_09215.
5. D-Glyceraldehyde 3-phosphate + Glycerone phosphate <=> D-Fructose 1,6-bisphosphate. D-Fructose 1,6-bisphosphate <=> Glycerone phosphate + D-Glyceraldehyde 3-phosphate (R01068, EC 4.1.2.13). Catalysed by fructose-bisphosphate aldolase, class II: CFK41_03540.
6. D-Fructose 1,6-bisphosphate <=> D-Fructose 6-phosphate. Reaction R00762. No gene is listed for this step.
7. D-Fructose 6-phosphate + D-Glyceraldehyde 3-phosphate <=> D-Erythrose 4-phosphate + D-Xylulose 5-phosphate. Reaction R01067 (CFK41_09190, CFK41_17200, CFK41_17205), as in step 8 of module M00004.
8. D-Erythrose 4-phosphate + Glycerone phosphate <=> Sedoheptulose 1,7-bisphosphate. Sedoheptulose 1,7-bisphosphate <=> Glycerone phosphate + D-Erythrose 4-phosphate (R01829, EC 4.1.2.13). Catalysed by fructose-bisphosphate aldolase, class II: CFK41_03540.
9. From the product of step 7: D-Erythrose 4-phosphate + D-Fructose 6-phosphate <=> Sedoheptulose 7-phosphate + D-Glyceraldehyde 3-phosphate. Reaction R08575 (tal), as in step 7 of module M00004.
10. From the product of step 8: Sedoheptulose 1,7-bisphosphate <=> Sedoheptulose 7-phosphate. Reaction R01845. No gene is listed for this step.
11. Sedoheptulose 7-phosphate + D-Glyceraldehyde 3-phosphate <=> D-Ribose 5-phosphate + D-Xylulose 5-phosphate. Reaction R01641 (CFK41_09190, CFK41_17200, CFK41_17205), as in step 6 of module M00004.
12. D-Ribose 5-phosphate <=> D-Ribulose 5-phosphate. Reaction R01056 (CFK41_11080, CFK41_17155), as in step 5 of module M00004.
13. From the product of step 11: D-Xylulose 5-phosphate <=> D-Ribulose 5-phosphate. Reaction R01529 (rpe), as in step 4 of module M00004.
14. D-Ribulose 5-phosphate <=> D-Ribulose 1,5-bisphosphate. Reaction R01523. No gene is listed for this step.

[Reductive citrate cycle (Arnon-Buchanan cycle) (module M00173, partly present)]
1. Acetyl-CoA <=> Pyruvate. Reaction R01196 or R10866. No gene is listed for this step.
2. Pyruvate <=> Phosphoenolpyruvate. ATP + Pyruvate + H2O <=> AMP + Phosphoenolpyruvate + Orthophosphate (R00199, EC 2.7.9.2). Catalysed by pyruvate, water dikinase: CFK41_00050.
3. Phosphoenolpyruvate <=> Oxaloacetate. Orthophosphate + Oxaloacetate <=> H2O + Phosphoenolpyruvate + CO2 (R00345, EC 4.1.1.31). Catalysed by phosphoenolpyruvate carboxylase: CFK41_13290.
4. Oxaloacetate <=> (S)-Malate. Reaction R00342. No gene is listed for this step.
5. (S)-Malate <=> Fumarate. Reaction R01082 (aspA), as in step 7 of module M00982.
6. Fumarate <=> Succinate. Reaction R02164 (CFK41_05995, CFK41_05990, sdhC, sdhD), as in step 6 of module M00982.
7. Succinate <=> Succinyl-CoA. ATP + Succinate + CoA <=> ADP + Orthophosphate + Succinyl-CoA (R00405, EC 6.2.1.5). Catalysed by succinyl-CoA synthetase alpha subunit: CFK41_12370; succinyl-CoA synthetase beta subunit: CFK41_12375.
8. Succinyl-CoA <=> 2-Oxoglutarate. Reaction R01197. No gene is listed for this step.
9. 2-Oxoglutarate <=> Isocitrate. Isocitrate + NADP+ <=> 2-Oxoglutarate + CO2 + NADPH + H+ (R00267, EC 1.1.1.42). Catalysed by isocitrate dehydrogenase: CFK41_05585.
10. Isocitrate <=> cis-Aconitate. Isocitrate <=> cis-Aconitate + H2O (R01900, EC 4.2.1.3). Catalysed by aconitate hydratase: acnA, CFK41_14110.
11. cis-Aconitate <=> Citrate. Citrate <=> cis-Aconitate + H2O (R01325, EC 4.2.1.3). Catalysed by aconitate hydratase: acnA, CFK41_14110.
12. Citrate <=> (3S)-Citryl-CoA. Reaction R01322. No gene is listed for this step.
13. (3S)-Citryl-CoA <=> Oxaloacetate + Acetyl-CoA. Reaction R00354. No gene is listed for this step.

[Semi-phosphorylative Entner-Doudoroff pathway, gluconate => glycerate-3P (module M00308, partly present)]
1. D-Gluconic acid <=> 2-Dehydro-3-deoxy-D-gluconate. Reaction R01538. No gene is listed for this step.
2. 2-Dehydro-3-deoxy-D-gluconate <=> 2-Dehydro-3-deoxy-6-phospho-D-gluconate. ATP + 2-Dehydro-3-deoxy-D-gluconate <=> ADP + 2-Dehydro-3-deoxy-6-phospho-D-gluconate (R01541, EC 2.7.1.45). Catalysed by 2-dehydro-3-deoxygluconokinase: CFK41_14585, CFK41_16550.
3. 2-Dehydro-3-deoxy-6-phospho-D-gluconate <=> D-Glyceraldehyde 3-phosphate + Pyruvate (R05605, EC 4.1.2.14). Catalysed by 2-dehydro-3-deoxyphosphogluconate aldolase / (4S)-4-hydroxy-2-oxoglutarate aldolase: CFK41_14580, CFK41_16545.
4. D-Glyceraldehyde 3-phosphate <=> 3-Phospho-D-glyceroyl phosphate. Reaction R01061 (gap), as in step 3 of module M00165.
5. 3-Phospho-D-glyceroyl phosphate <=> 3-Phospho-D-glycerate. Reaction R01512 (pgk), as in step 2 of module M00165.

[Further reactions]
  Acetyl-CoA <=> Malonyl-CoA. ATP + Acetyl-CoA + HCO3- <=> ADP + Orthophosphate + Malonyl-CoA (R00742, EC 6.4.1.2). Catalysed by acetyl-CoA/propionyl-CoA/long-chain acyl-CoA carboxylase, biotin carboxylase, biotin carboxyl carrier protein: CFK41_06095.
  Propenoyl-CoA <=> Propanoyl-CoA. Propanoyl-CoA + NADP+ <=> Propenoyl-CoA + NADPH + H+ (R00919, EC 1.3.1.-). Catalysed by acrylyl-CoA reductase (NADPH): CFK41_13455.
  Propanoyl-CoA <=> (S)-Methylmalonyl-CoA. ATP + Propanoyl-CoA + HCO3- <=> ADP + Orthophosphate + (S)-Methylmalonyl-CoA (R01859, EC 6.4.1.3). Catalysed by propionyl-CoA carboxylase beta subunit: CFK41_06115; acetyl-CoA/propionyl-CoA/long-chain acyl-CoA carboxylase, biotin carboxylase, biotin carboxyl carrier protein: CFK41_06095.
  Acetoacetyl-CoA <=> Acetyl-CoA. 2 Acetyl-CoA <=> CoA + Acetoacetyl-CoA (R00238, EC 2.3.1.9). Catalysed by acetyl-CoA C-acetyltransferase: CFK41_00940, CFK41_04785.
  Catechol <=> 2-Hydroxymuconate semialdehyde. Catechol + Oxygen <=> 2-Hydroxymuconate semialdehyde (R00816, EC 1.13.11.2). Catalysed by catechol 2,3-dioxygenase: CFK41_16215.
  4-Methylcatechol <=> 2-Hydroxy-5-methyl-cis,cis-muconic semialdehyde. 4-Methylcatechol + Oxygen <=> 2-Hydroxy-5-methyl-cis,cis-muconic semialdehyde (R05295, EC 1.13.11.2). Catalysed by catechol 2,3-dioxygenase: CFK41_16215.
  Oxaloacetate + Acetyl-CoA <=> Citrate. Citrate + CoA <=> Acetyl-CoA + H2O + Oxaloacetate (R00351, EC 2.3.3.1, 2.3.3.5). Catalysed by citrate synthase: CFK41_11340; 2-methylcitrate synthase: CFK41_10935.
  Isocitrate <=> Oxalosuccinate. Isocitrate + NADP+ <=> Oxalosuccinate + NADPH + H+ (R01899, EC 1.1.1.42). Catalysed by isocitrate dehydrogenase: CFK41_05585.
  Oxalosuccinate <=> 2-Oxoglutarate. Oxalosuccinate <=> 2-Oxoglutarate + CO2 (R00268, EC 1.1.1.42). Catalysed by isocitrate dehydrogenase: CFK41_05585.
  2-Oxoglutarate <=> L-Glutamate. L-Glutamate + NADP+ + H2O <=> 2-Oxoglutarate + Ammonia + NADPH + H+ (R00248, EC 1.4.1.13, 1.4.1.4). Catalysed by glutamate dehydrogenase (NADP+): CFK41_00610; glutamate synthase (NADPH) large chain: CFK41_09440; glutamate synthase (NADPH) small chain: gltD (CFK41_09435).
  5-Oxopentanoate <=> Glutarate. 5-Oxopentanoate + NAD+ + H2O <=> Glutarate + NADH + H+ (R02401, EC 1.2.1.20). Catalysed by succinate-semialdehyde dehydrogenase / glutarate-semialdehyde dehydrogenase: CFK41_02790, CFK41_09085.
  Glutaryl-CoA <=> Crotonoyl-CoA. Glutaryl-CoA + Electron-transferring flavoprotein <=> Crotonoyl-CoA + Reduced electron-transferring flavoprotein + CO2 (R02488, EC 1.3.8.6). Catalysed by glutaryl-CoA dehydrogenase: CFK41_00945.
  Glycine <=> L-Serine. 5,10-Methylenetetrahydrofolate + Glycine + H2O <=> Tetrahydrofolate + L-Serine (R00945, EC 2.1.2.1). Catalysed by glycine hydroxymethyltransferase: CFK41_05970.
  D-Glycerate <=> 2-Phospho-D-glycerate. D-Glycerate + ATP <=> 2-Phospho-D-glycerate + ADP (R08572, EC 2.7.1.165). Catalysed by glycerate 2-kinase: CFK41_05020, CFK41_06485.
  2-Phospho-D-glycerate <=> Phosphoenolpyruvate. 2-Phospho-D-glycerate <=> Phosphoenolpyruvate + H2O (R00658, EC 4.2.1.11). Catalysed by enolase 1/2/3: CFK41_10195.
  trans-Cinnamate <=> cis-3-(3-Carboxyethenyl)-3,5-cyclohexadiene-1,2-diol. trans-Cinnamate + Oxygen + NADH + H+ <=> cis-3-(3-Carboxyethenyl)-3,5-cyclohexadiene-1,2-diol + NAD+ (R06783, EC 1.14.12.19). Catalysed by 3-phenylpropionate/trans-cinnamate dioxygenase ferredoxin reductase component: CFK41_15380; 3-phenylpropionate/trans-cinnamate dioxygenase ferredoxin component: CFK41_09585.
  (3S)-3-Hydroxyadipyl-CoA <=> 3-Oxoadipyl-CoA. (3S)-3-Hydroxyadipyl-CoA + NAD+ <=> 3-Oxoadipyl-CoA + NADH + H+ (R06941, EC 1.1.1.157). Catalysed by 3-hydroxybutyryl-CoA dehydrogenase: CFK41_17115.
  Acetate <=> Acetyl-CoA. ATP + Acetate + CoA <=> AMP + Diphosphate + Acetyl-CoA (R00235, EC 6.2.1.1). Catalysed by acetyl-CoA synthetase: acs (CFK41_03080), acs (CFK41_10590).
  Formate + Tetrahydrofolate <=> 10-Formyltetrahydrofolate. Tetrahydrofolate + Formate + ATP <=> ADP + Orthophosphate + 10-Formyltetrahydrofolate (R00943, EC 6.3.4.3). Catalysed by formate--tetrahydrofolate ligase: CFK41_03835.
  10-Formyltetrahydrofolate <=> 5,10-Methenyltetrahydrofolate. 5,10-Methenyltetrahydrofolate + H2O <=> 10-Formyltetrahydrofolate + H+ (R01655, EC 3.5.4.9). Catalysed by methylenetetrahydrofolate dehydrogenase (NADP+) / methenyltetrahydrofolate cyclohydrolase: CFK41_05975.
  5,10-Methenyltetrahydrofolate <=> 5,10-Methylenetetrahydrofolate. 5,10-Methylenetetrahydrofolate + NADP+ <=> 5,10-Methenyltetrahydrofolate + NADPH (R01220, EC 1.5.1.5). Catalysed by methylenetetrahydrofolate dehydrogenase (NADP+) / methenyltetrahydrofolate cyclohydrolase: CFK41_05975.
  5,10-Methylenetetrahydrofolate <=> 5-Methyltetrahydrofolate. 5-Methyltetrahydrofolate + NAD+ <=> 5,10-Methylenetetrahydrofolate + NADH + H+ (R07168, EC 1.5.1.54). Catalysed by methylenetetrahydrofolate reductase (NADH): CFK41_06755, CFK41_15800.
  Coenzyme F420-0 <=> Coenzyme F420-1. Coenzyme F420-0 + GTP + L-Glutamate <=> Coenzyme F420-1 + GDP + Orthophosphate (R09399, EC 6.3.2.31). Catalysed by coenzyme F420-0:L-glutamate ligase / coenzyme F420-1:gamma-L-glutamate ligase: CFK41_06255.
  Coenzyme F420-1 <=> Coenzyme F420. Coenzyme F420-1 + GTP + L-Glutamate <=> Coenzyme F420 + GDP + Orthophosphate (R09400, EC 6.3.2.34). Catalysed by coenzyme F420-0:L-glutamate ligase / coenzyme F420-1:gamma-L-glutamate ligase: CFK41_06255.
  D-Galactonate <=> 2-Dehydro-3-deoxy-D-galactonate. D-Galactonate <=> 2-Dehydro-3-deoxy-D-galactonate + H2O (R03033, EC 4.2.1.6). Catalysed by galactonate dehydratase: CFK41_14555.
  2-Hydroxycyclohexane-1-carbonyl-CoA <=> 2-Oxocyclohexane-1-carbonyl-CoA. 2-Hydroxycyclohexane-1-carbonyl-CoA + NAD+ <=> 2-Oxocyclohexane-1-carbonyl-CoA + NADH + H+ (R05582, EC 1.1.1.-). Catalysed by 2-hydroxycyclohexanecarboxyl-CoA dehydrogenase: CFK41_17215.
  Ascorbate <=> L-Ascorbate 6-phosphate. Protein N(pi)-phospho-L-histidine + Ascorbate <=> Protein histidine + L-Ascorbate 6-phosphate (R07671, EC 2.7.1.194). Catalysed by ascorbate PTS system EIIA or EIIAB component: CFK41_01945; ascorbate PTS system EIIC component: CFK41_01940.
  L-Ribulose 5-phosphate <=> D-Xylulose 5-phosphate (R05850, EC 5.1.3.4). Catalysed by L-ribulose-5-phosphate 4-epimerase: CFK41_01570.
  D-Galacturonate <=> D-Tagaturonate (R01983, EC 5.3.1.12). Catalysed by glucuronate isomerase: CFK41_00430.
  3-Oxopropanoate <=> Acetyl-CoA. 3-Oxopropanoate + CoA + NAD+ <=> Acetyl-CoA + CO2 + NADH + H+ (R00705, EC 1.2.1.18, 1.2.1.27). Catalysed by malonate-semialdehyde dehydrogenase (acetylating) / methylmalonate-semialdehyde dehydrogenase: mmsA (CFK41_16940).
  3-Oxopropanoate <=> Acetyl-CoA. 3-Oxopropanoate + CoA + NADP+ <=> Acetyl-CoA + CO2 + NADPH + H+ (R00706, EC 1.2.1.18). Catalysed by malonate-semialdehyde dehydrogenase (acetylating) / methylmalonate-semialdehyde dehydrogenase: mmsA.
  D-Fructose 6-phosphate <=> D-Fructose 1,6-bisphosphate. ATP + D-Fructose 6-phosphate <=> ADP + D-Fructose 1,6-bisphosphate (R00756, EC 2.7.1.11). Catalysed by 6-phosphofructokinase 2: CFK41_05495.
  Nitrite <=> Ammonia. Ammonia + 3 NAD+ + 2 H2O <=> Nitrite + 3 NADH + 3 H+ (R00787, EC 1.7.1.15). Catalysed by nitrite reductase (NADH) large subunit: CFK41_16685; nitrite reductase (NADH) small subunit: nirD (CFK41_16680).
  Acetaldehyde <=> Acetate. Acetaldehyde + NAD+ + H2O <=> Acetate + NADH + H+ (R00710, EC 1.2.1.3). Catalysed by aldehyde dehydrogenase (NAD+): CFK41_15905.
  Acetaldehyde <=> Acetate. Acetaldehyde + NADP+ + H2O <=> Acetate + NADPH + H+ (R00711, EC 1.2.1.-). Catalysed by aldehyde dehydrogenase: CFK41_02095.
  Glycolate <=> Glyoxylate. Glycolate + Oxygen <=> Glyoxylate + Hydrogen peroxide (R00475, EC 1.1.3.15). Catalysed by glycolate dehydrogenase FAD-linked subunit: CFK41_13025.
  Glycolate <=> Glyoxylate. Glycolate + Acceptor <=> Glyoxylate + Reduced acceptor (R00476, EC 1.1.99.14). Catalysed by glycolate dehydrogenase FAD-linked subunit: CFK41_13025.
  Pyruvate <=> Phosphoenolpyruvate. ATP + Pyruvate <=> ADP + Phosphoenolpyruvate (R00200, EC 2.7.1.40). Catalysed by pyruvate kinase: pyk (CFK41_09430).
  Pyruvate <=> Acetyl-CoA. Pyruvate + CoA + NAD+ <=> Acetyl-CoA + CO2 + NADH + H+ (R00209, EC 1.2.1.104). Catalysed by pyruvate dehydrogenase E1 component: aceE (CFK41_08395); dihydrolipoyl dehydrogenase: lpdA (CFK41_08530); pyruvate dehydrogenase E2 component (dihydrolipoyllysine-residue acetyltransferase): sucB (CFK41_08525), CFK41_15265.
  Succinate semialdehyde <=> Succinate. Succinate semialdehyde + NAD+ + H2O <=> Succinate + NADH + H+ (R00713, EC 1.2.1.16). Catalysed by succinate-semialdehyde dehydrogenase / glutarate-semialdehyde dehydrogenase: CFK41_02790, CFK41_09085.
  Succinate semialdehyde <=> Succinate. Succinate semialdehyde + NADP+ + H2O <=> Succinate + NADPH + H+ (R00714, EC 1.2.1.16, 1.2.1.79). Catalysed by succinate-semialdehyde dehydrogenase / glutarate-semialdehyde dehydrogenase: CFK41_02790, CFK41_09085.
  (S)-3-Hydroxybutanoyl-CoA <=> Acetoacetyl-CoA. (S)-3-Hydroxybutanoyl-CoA + NADP+ <=> Acetoacetyl-CoA + NADPH + H+ (R01976, EC 1.1.1.157). Catalysed by 3-hydroxybutyryl-CoA dehydrogenase: CFK41_17115.
  L-Glutamate <=> L-Glutamine. 2 L-Glutamate + NADP+ <=> L-Glutamine + 2-Oxoglutarate + NADPH + H+ (R00114, EC 1.4.1.13). Catalysed by glutamate synthase (NADPH) large chain: CFK41_09440; glutamate synthase (NADPH) small chain: gltD.
  2-Oxoglutarate <=> Succinyl-CoA. 2-Oxoglutarate + CoA + NAD+ <=> Succinyl-CoA + CO2 + NADH + H+ (R08549, EC 1.2.1.105). Catalysed by dihydrolipoyl dehydrogenase: lpdA; multifunctional 2-oxoglutarate metabolism enzyme: kgd (CFK41_06915).
  L-Glutamate <=> L-Glutamyl-tRNA(Glu). tRNA(Glu) + L-Glutamate + ATP <=> L-Glutamyl-tRNA(Glu) + Diphosphate + AMP (R05578, EC 6.1.1.17). Catalysed by glutamyl-tRNA synthetase: CFK41_07325, CFK41_16190.
  L-Glutamyl-tRNA(Glu) <=> (S)-4-Amino-5-oxopentanoate. L-Glutamyl-tRNA(Glu) + NADPH + H+ <=> (S)-4-Amino-5-oxopentanoate + tRNA(Glu) + NADP+ (R04109, EC 1.2.1.70). Catalysed by glutamyl-tRNA reductase: CFK41_03175.
